Fructose and mannose metabolism in an organism or community that the file does not name
Subsystem of iEhel (maureencarey/paradigm), a genome-scale metabolic model of an organism or community that the file does not name. It holds 5 reactions and 3 genes.
The model file names no subsystems; reactions are grouped by the subsystem or pathway that their identifiers have in BiGG, VMH, KEGG or MetaCyc, so a group may be only a fragment of its pathway.

1. Mannose 1 phosphate guanylyltransferase, EC 2.7.7.13
   GTP + H+ + D-Mannose 1-phosphate → GDP-D-mannose + Diphosphate  (cytoplasm)

2. D sorbitol reductase, EC 1.1.1.2, 1.1.1.21, 1.1.1.72, 1.1.1.19
   D-Glucose + H+ + NADPH → NADP+ + D-Sorbitol  (cytoplasm)

3. D Fructose 1 phosphate D glyceraldehyde 3 phosphate lyase, EC 4.1.2.13
   D-Fructose 1-phosphate → Dihydroxyacetone phosphate + D-Glyceraldehyde  (cytoplasm)
   Genes: EHEL_010100 or EHEL_031520

4. ATP:D-fructose-6-phosphate 2-phosphotransferase, EC 2.7.1.105
   ATP + Beta-D-Fructose 6-phosphate → ADP + D Fructose 2 6 bisphosphate + H+  (cytoplasm)
   Genes: EHEL_010770

5. 6 phosphofructo 2 kinase, EC 2.7.1.105
   ATP + D-Fructose 6-phosphate → ADP + D Fructose 2 6 bisphosphate + H+  (cytoplasm)
   Genes: EHEL_010770